One subsystem of Path2Models BMID000000141807, a genome-scale metabolic model of Methylobacterium sp. (strain 4-46): 32 reactions and 66 genes.
The model assigns no subsystems; reactions are grouped by the KEGG pathway of their KEGG reaction, so a group may be only a fragment of its pathway. Arrows are two-way because the pipeline did not curate directions.

reaction | equation | compartment | EC | gene rule | PMID
5-phosphoribosylamine:diphosphate phospho-alpha-D-ribosyltransferase (glutamate-amidating) | H2O + L-glutamine zwitterion + 5-phosphoribosyl diphosphate ⇌ diphosphate(3-) + 5-phosphonato-D-ribosylaminium(1-) + L-glutamate | intracellular | 2.4.2.14 | M446_2599 or MetaCyc_GI2I_2620_MONOMER | -
hydrogen-carbonate:L-glutamine amido-ligase (ADP-forming, carbamate-phosphorylating) | H2O + 2 ATP + L-glutamine zwitterion + bicarbonate ⇌ 2 H(+) + carbamoyl phosphate(2-) + 2 ADP + L-glutamate + phosphate | intracellular | 6.3.5.5 | M446_3210 or M446_3399 or MetaCyc_GI2I_389_MONOMER or MetaCyc_GI2I_2328_MONOMER or MetaCyc_GI2I_3238_MONOMER or MetaCyc_GI2I_3427_MONOMER | -
carbamoyl-phosphate:L-aspartate carbamoyltransferase | H(+) + N-carbamoyl-L-aspartate(2-) + phosphate ⇌ carbamoyl phosphate(2-) + L-aspartate(1-) | intracellular | 2.1.3.2 | M446_4349 or MetaCyc_GI2I_4391_MONOMER | -
IMP:L-aspartate ligase (GDP-forming) | H(+) + IMP(2-) + L-aspartate(1-) + GTP ⇌ 2 H(+) + GDP(2-) + N(6)-(1,2-dicarboxylatoethyl)-AMP(4-) + phosphate | intracellular | 6.3.4.4 | M446_6845 or MetaCyc_GI2I_6927_MONOMER | -
N6-(1,2-dicarboxyethyl)AMP AMP-lyase (fumarate-forming) | AMP + fumarate(2-) ⇌ N(6)-(1,2-dicarboxylatoethyl)-AMP(4-) | intracellular | 4.3.2.2 | M446_6842 or MetaCyc_GI2I_6924_MONOMER | -
L-aspartate:L-glutamine amido-ligase (AMP-forming) | H2O + ATP + L-glutamine zwitterion + L-aspartate(1-) ⇌ H(+) + diphosphate(3-) + AMP + L-asparagine zwitterion + L-glutamate | intracellular | 6.3.5.4 | M446_2680 or M446_2302 or M446_3140 or M446_5042 or M446_1811 or M446_1812 or MetaCyc_GI2I_2701_MONOMER | -
L-Asparagine amidohydrolase | NH4(+) + L-aspartate(1-) ⇌ L-asparagine zwitterion + H2O | intracellular | 3.5.1.1, 3.5.1.38, 3.5.5.4 | M446_2302 or M446_3140 or M446_5042 or M446_2680 or MetaCyc_GI2I_2314_MONOMER or MetaCyc_GI2I_3167_MONOMER | -
L-aspartate:ammonia ligase (AMP-forming) | H(+) + diphosphate(3-) + AMP + L-asparagine zwitterion ⇌ NH4(+) + ATP + L-aspartate(1-) | intracellular | 6.3.1.1, 6.3.5.4 | M446_2302 or M446_2680 or M446_3140 or M446_5042 or MetaCyc_GI2I_2701_MONOMER | -
L-aspartate 4-carboxy-lyase (L-alanine-forming) | H(+) + L-aspartate(1-) ⇌ CO(2) + L-alanine zwitterion | intracellular | 4.1.1.12 | M446_1557 | -
L-Alanine:glyoxylate aminotransferase | pyruvate + glycine ⇌ L-alanine zwitterion + glyoxylate | intracellular | 2.6.1.44 | M446_3486 or M446_4373 or M446_6552 | -
4-aminobutyrate transaminase (pyruvate dependent) | 4-oxobutanoate + L-alanine zwitterion ⇌ 4-aminobutanoate + pyruvate | intracellular | 2.6.1.-, 2.6.1.96 | M446_3814 | -
4-aminobutanoate:2-oxoglutarate aminotransferase | 4-oxobutanoate + L-glutamate ⇌ 4-aminobutanoate + 2-oxoglutarate | intracellular | 2.6.1.19 | M446_3814 or MetaCyc_GI2I_6613_MONOMER | -
L-Aspartate:2-oxoglutarate aminotransferase | oxaloacetate + L-glutamate ⇌ 2-oxoglutarate + L-aspartate(1-) | intracellular | 2.6.1.1 | M446_3821 or MetaCyc_GI2I_1568_MONOMER or MetaCyc_GI2I_6887_MONOMER | -
L-Glutamate:NADP+ oxidoreductase (transaminating) | H(+) + 2-oxoglutarate + L-glutamine zwitterion + NADPH ⇌ NADP(+) + 2 L-glutamate | intracellular | 1.4.1.13 | M446_1811 or M446_1812 or M446_3670 or M446_3821 or M446_3850 or M446_2680 or MetaCyc_GI2I_1822_MONOMER | -
L-glutamate:NAD+ oxidoreductase (transaminating) | H(+) + NADH(2-) + 2-oxoglutarate + L-glutamine zwitterion ⇌ NAD(+) + 2 L-glutamate | intracellular | 1.4.1.14 | M446_1811 or M446_1812 or M446_3670 or M446_3821 or M446_3850 or M446_2680 or MetaCyc_GI2I_1822_MONOMER | -
L-glutamate:NAD+ oxidoreductase (deaminating) | H2O + NAD(+) + L-glutamate ⇌ H(+) + NADH(2-) + NH4(+) + 2-oxoglutarate | intracellular | 1.4.1.2, 1.4.1.3, 1.4.1.4 | M446_3670 or M446_3850 or M446_1811 or M446_1812 or M446_3821 or MetaCyc_GI2I_3706_MONOMER or MetaCyc_GI2I_3888_MONOMER | -
L-Glutamate:NADP+ oxidoreductase (deaminating) | H2O + NADP(+) + L-glutamate ⇌ H(+) + NH4(+) + 2-oxoglutarate + NADPH | intracellular | 1.4.1.13, 1.4.1.2, 1.4.1.3, 1.4.1.4 | M446_1811 or M446_1812 or M446_3670 or M446_3821 or M446_3850 or MetaCyc_GI2I_1822_MONOMER | -
L-Alanine:2-oxoglutarate aminotransferase | pyruvate + L-glutamate ⇌ 2-oxoglutarate + L-alanine zwitterion | intracellular | 2.6.1.2 | M446_3486 or M446_4373 or M446_6552 or M446_3821 | -
L-Alanine:NAD+ oxidoreductase (deaminating) | H2O + L-alanine zwitterion + NAD(+) ⇌ H(+) + NADH(2-) + NH4(+) + pyruvate | intracellular | 1.4.1.1 | M446_3486 or M446_4373 or M446_6552 | -
Succinate-semialdehyde:NAD+ oxidoreductase | 2 H(+) + NADH(2-) + succinate(2-) ⇌ 4-oxobutanoate + H2O + NAD(+) | intracellular | 1.2.1.16, 1.2.1.24 | M446_0786 or M446_1176 or M446_3846 | -
(S)-1-pyrroline-5-carboxylate:NAD+ oxidoreductase | 2 H2O + (S)-1-pyrroline-5-carboxylate + NAD(+) ⇌ H(+) + NADH(2-) + L-glutamate | intracellular | 1.5.1.-, 1.5.1.12 | M446_2202 | -
L-Glutamate:ammonia ligase (ADP-forming) | H(+) + L-glutamine zwitterion + ADP + phosphate ⇌ NH4(+) + ATP + L-glutamate | intracellular | 6.3.1.2 | M446_4572 or M446_6588 or M446_4570 or M446_5042 or MetaCyc_GI2I_6668_MONOMER or MetaCyc_GI2I_4617_MONOMER | -
L-Glutamine amidohydrolase | H2O + L-glutamine zwitterion ⇌ NH4(+) + L-glutamate | intracellular | 1.4.1.13, 1.4.7.1, 3.5.1.2, 3.5.1.38, 4.3.3.6, 6.3.5.4, 6.3.5.5 | M446_4570 or M446_5042 or M446_4572 or M446_6588 or MetaCyc_GI2I_5097_MONOMER or MetaCyc_GI2I_389_MONOMER or MetaCyc_GI2I_1822_MONOMER or MetaCyc_GI2I_2328_MONOMER or MetaCyc_GI2I_3238_MONOMER or MetaCyc_GI2I_3427_MONOMER or MetaCyc_GI2I_1823_MONOMER or MetaCyc_GI2I_2701_MONOMER or MetaCyc_GI2I_4615_MONOMER | -
(S)-1-pyrroline-5-carboxylate:NADP+ oxidoreductase | 2 H2O + (S)-1-pyrroline-5-carboxylate + NADP(+) ⇌ H(+) + NADPH + L-glutamate | intracellular | 1.5.1.12 | M446_2202 or MetaCyc_GI2I_2214_MONOMER | -
L-glutamine:D-fructose-6-phosphate isomerase (deaminating) | L-glutamine zwitterion + beta-D-fructofuranose 6-phosphate(2-) ⇌ 2-ammonio-2-deoxy-D-glucopyranose 6-phosphate(1-) + L-glutamate | intracellular | 2.6.1.16 | M446_0495 or M446_3375 or M446_5508 or M446_5854 or MetaCyc_GI2I_3403_MONOMER or MetaCyc_GI2I_5572_MONOMER or MetaCyc_GI2I_500_MONOMER | -
L-Aspartic acid:oxygen oxidoreductase (deaminating) | H2O + dioxygen + L-aspartate(1-) ⇌ NH4(+) + hydrogen peroxide + oxaloacetate | intracellular | 1.4.3.15, 1.4.3.16, 1.4.3.2 | M446_4590 | -
L-Aspartate ammonia-lyase | NH4(+) + fumarate(2-) ⇌ L-aspartate(1-) | intracellular | 3.5.1.38, 4.3.1.1 | M446_6431 or M446_5042 or MetaCyc_GI2I_6508_MONOMER | -
L-Citrulline:L-aspartate ligase (AMP-forming) | H(+) + diphosphate(3-) + AMP + (N(omega)-L-arginino)succinate(1-) ⇌ L-citrulline zwitterion + ATP + L-aspartate(1-) | intracellular | 6.3.4.5 | M446_6641 or MetaCyc_GI2I_6192_MONOMER or MetaCyc_GI2I_6722_MONOMER | -
L-alanine:oxaloacetate aminotransferase | pyruvate + L-aspartate(1-) ⇌ L-alanine zwitterion + oxaloacetate | intracellular | 2.6.1.12 | M446_3486 or M446_4373 or M446_6552 | -
Carbon-dioxide:ammonia ligase (ADP-forming,carbamate-phosphorylating) | 3 H(+) + carbamoyl phosphate(2-) + 2 ADP + phosphate ⇌ CO(2) + NH4(+) + H2O + 2 ATP | intracellular | 6.3.4.16 | MetaCyc_GI2I_3238_MONOMER or MetaCyc_GI2I_3427_MONOMER | -
Succinate-semialdehyde:NADP+ oxidoreductase | 2 H(+) + succinate(2-) + NADPH ⇌ 4-oxobutanoate + H2O + NADP(+) | intracellular | 1.2.1.16, 1.2.1.79 | M446_0786 or M446_1176 or M446_3846 or MetaCyc_GI2I_791_MONOMER | -
2-(Nomega-L-arginino)succinate arginine-lyase (fumarate-forming) | L-argininium(1+) + fumarate(2-) ⇌ (N(omega)-L-arginino)succinate(1-) | intracellular | 4.3.2.1 | M446_5988 or MetaCyc_GI2I_6056_MONOMER | -

Subsystem: Alanine, aspartate and glutamate metabolism